Lactobacillus sp. HMSC066G01 (Tjmoutinho/Lactobacillus): Glycerophospholipid metabolism
Organism: Lactobacillus sp. HMSC066G01
10 reactions and 9 genes.
The model file names no subsystems; reactions are grouped by the subsystem or pathway that their identifiers have in BiGG, VMH, KEGG or MetaCyc, so a group may be only a fragment of its pathway.

1. sn-Glycero-3-phosphocholine glycerophosphohydrolase, EC 3.1.4.2, 3.1.4.46
   H2O + Glycerophosphocholine => H+ + Glycerol-3-phosphate + Choline  (cytosol)
   Genes: 1739342_._3_._peg_._1891 or 1739342_._3_._peg_._2309 or 1739342_._3_._peg_._395

2. sn-Glycerol-3-phosphate:NADP+ 2-oxidoreductase, EC 1.1.1.94
   NADP + Glycerol-3-phosphate <=> NADPH + H+ + Glycerone-phosphate  (cytosol)
   Genes: 1739342_._3_._peg_._2705 or 1739342_._3_._peg_._2705

3. sn-Glycerol-3-phosphate:NAD+ 2-oxidoreductase, EC 1.1.1.8, 1.1.1.94
   NAD + Glycerol-3-phosphate <=> NADH + H+ + Glycerone-phosphate  (cytosol)
   Genes: 1739342_._3_._peg_._2705 or 1739342_._3_._peg_._2705

4. Acyl-CoA:glycerone-phosphate O-acyltransferase, EC 2.3.1.42
   Glycerone-phosphate + Acyl-CoA <=> CoA + Acylglycerone phosphate  (cytosol)
   Genes: 1739342_._3_._peg_._1739

5. sn-Glycerol-3-phosphate:(acceptor) 2-oxidoreductase, EC 1.1.5.3, 1.1.99.5
   FAD + H+ + Glycerol-3-phosphate <=> Glycerone-phosphate + FADH2  (cytosol)
   Genes: 1739342_._3_._peg_._2920

6. sn-Glycero-3-phosphoethanolamine glycerophosphohydrolase, EC 3.1.4.2, 3.1.4.46
   H2O + Glycerophosphoethanolamine <=> H+ + Glycerol-3-phosphate + Aminoethanol  (cytosol)
   Genes: 1739342_._3_._peg_._1891 or 1739342_._3_._peg_._2309 or 1739342_._3_._peg_._395

7. CTP:sn-glycerol-3-phosphate cytidylyltransferase, EC 2.7.7.39
   CTP + Glycerol-3-phosphate => PPi + CDPglycerol  (cytosol)

8. ethanolamine ammonia-lyase (acetaldehyde-forming), EC 4.3.1.7
   Aminoethanol <=> NH3 + Acetaldehyde  (cytosol)
   Genes: 1739342_._3_._peg_._2103

9. ATP:choline phosphotransferase, EC 2.7.1.32
   ATP + Choline <=> ADP + H+ + Phosphocholine  (cytosol)
   Genes: 1739342_._3_._peg_._786

10. CTP:ethanolamine-phosphate cytidylyltransferase, EC 2.7.7.14
   CTP + Phosphoethanolamine <=> PPi + CDPethanolamine  (cytosol)
   Genes: 1739342_._3_._peg_._1396